reconC (gabrielatof/MCF7-Fn-MetabolicModel): Tryptophan metabolism
Organism: Homo sapiens
12 reactions and 15 genes.

- 2 acetyl-CoA(4-) <-> coenzyme A(4-) + acetoacetyl-CoA(4-) in the cytoplasm. acetyl-CoA C-acetyltransferase (EC 2.3.1.9), encoded by ACAT2 [HGNC:94]. JLR- reversible form of ACACT1
- 2 acetyl-CoA(4-) -> coenzyme A(4-) + acetoacetyl-CoA(4-) in the mitochondrion. acetyl-CoA C-acetyltransferase, mitochondrial (EC 2.3.1.9), encoded by (HADHA [HGNC:4801] and HADHB [HGNC:4803]) or ACAT1 [HGNC:93].
- H+ + NADH(2-) + acetoacetyl-CoA(4-) <-> NAD(1-) + (S)-3-hydroxybutanoyl-CoA(4-) in the mitochondrion. 3-hydroxyacyl-CoA dehydrogenase (acetoacetyl-CoA) (mitochondria) (EC 1.1.1.35), encoded by HADH [HGNC:4799] or HSD17B10 [HGNC:4800] or (HADHA [HGNC:4801] and HADHB [HGNC:4803]). PMID 17143551, 17143552. Same as EC 1.1.1.157 SAB mito. some physiological
- (S)-3-hydroxybutanoyl-CoA(4-) <-> H2O + crotonoyl-CoA(4-) in the mitochondrion. 3-hydroxyacyl-CoA dehydratase (3-hydroxybutanoyl-CoA) (mitochondria) (EC 4.2.1.17), encoded by ECHS1 [HGNC:3151] or (HADHA [HGNC:4801] and HADHB [HGNC:4803]) or AUH [HGNC:890]. PMID 7558027.
- H+ + glutaryl-CoA(5-) + FAD -> CO2 + crotonoyl-CoA(4-) + FADH2(2-) in the mitochondrion. glutaryl-CoA dehydrogenase (mitochondria) (EC 1.3.99.7), encoded by GCDH [HGNC:4189]. SAB use of FAD is not certain
- dioxygen + L-tryptophan -> N-formyl-L-kynurenine in the cytoplasm. L-Tryptophan:oxygen 2,3-oxidoreductase (decyclizing) (EC 1.13.11.11), encoded by TDO2 [HGNC:11708] or IDO2 [HGNC:27269] or IDO1 [HGNC:6059]. PMID 8666386.
- H2O + N-formyl-L-kynurenine -> H+ + formate + L-kynurenine in the cytoplasm. N-Formyl-L-kynurenine amidohydrolase (EC 3.5.1.9), encoded by AFMID [HGNC:20910].
- H2O + L-kynurenine -> H+ + L-alanine + anthranilate in the cytoplasm. kynureninase (EC 3.7.1.3), encoded by KYNU [HGNC:6469]. PMID 9180257.
- H2O + N-formylanthranilate <-> H+ + formate + anthranilate in the cytoplasm. N-Formylanthranilate amidohydrolase Tryptophan metabolism EC:3.5.1.9, encoded by AFMID [HGNC:20910]. PMID 4140137, 4190298.
- H2O + N-formyl-L-kynurenine -> H+ + L-alanine + N-formylanthranilate in the cytoplasm. L-Formylkynurenine hydrolase (EC 3.7.1.3), encoded by KYNU [HGNC:6469]. SAB changed to L form
- H+ + glutaryl-CoA(5-) + coenzyme Q10 -> CO2 + crotonoyl-CoA(4-) + ubiquinol-10 in the mitochondrion. Glutaryl-CoA:(acceptor) 2,3-oxidoreductase (decarboxylating) Fatty acid metabolism EC:1.3.99.7, encoded by GCDH [HGNC:4189]. PMID 3081514.
- 2-oxoglutarate(2-) [mitochondrion] + 2-oxoadipate(2-) [cytoplasm] <-> 2-oxoglutarate(2-) [cytoplasm] + 2-oxoadipate(2-) [mitochondrion]. 2-oxoadipate shuttle (cytosol/mitochondria), encoded by SLC25A21 [HGNC:14411]. PMID 11083877. SAB PMID 11083877

Genes: ACAT2, HADHA, HADHB, ACAT1, ECHS1, AUH, AFMID, GCDH, HADH, HSD17B10, KYNU, TDO2, IDO2, IDO1, SLC25A21